One subsystem of TBhypometabat3838Balanced (celawson87/reverseEcology), a genome-scale metabolic model of an organism or community that the file does not name: 6 reactions and 1 gene.

1. aldehyde dehydrogenase (glyoxylate, NAD)
   H2O + NAD + Glyoxalate ⇌ 2 H+ + NADH + Oxalate  (cytoplasm)
   Genes: kb|g.250090.CDS.412

2. Imidazole acetaldehyde:NAD+ oxidoreductase, EC 1.2.1.3
   H2O + NAD + Imidazole acetaldehyde → 2 H+ + NADH + 4-Imidazoleacetate  (cytoplasm)
   Genes: kb|g.250090.CDS.412

3. Acetaldehyde:NAD+ oxidoreductase, EC 1.2.1.3, 1.2.1.5
   H2O + NAD + Acetaldehyde → Acetate + 2 H+ + NADH  (cytoplasm)
   Genes: kb|g.250090.CDS.412

4. 4-Aminobutyraldehyde:NAD+ oxidoreductase, EC 1.2.1.3
   H2O + NADP + 4-Aminobutanal → 2 H+ + NADPH + GABA  (cytoplasm)
   Genes: kb|g.250090.CDS.412

5. aldehyde dehydrogenase (aminoacetaldehyde, NAD)
   H2O + NAD + Aminoacetaldehyde → 2 H+ + NADH + Glycine  (cytoplasm)
   Genes: kb|g.250090.CDS.412

6. D-Glyceraldehyde:NAD+ oxidoreductase, EC 1.2.1.3
   H2O + NAD + D-Glyceraldehyde → 2 H+ + NADH + Glycerate  (cytoplasm)
   Genes: kb|g.250090.CDS.412

Subsystem: Methylglyoxal Metabolism|Glycerolipid and Glycerophospholipid Metabolism in Bacteria|Entner-Doudoroff Pathway|Pyruvate metabolism II: acetyl-CoA, acetogenesis from pyruvate